Oxidative Phosphorylation in an organism or community that the file does not name
Subsystem of NP_bin_15_pep (JianfengLiu1/Biohydrogen_GEMs_iMeta), a genome-scale metabolic model of an organism or community that the file does not name. It holds 7 reactions and 7 genes.
The model file names no subsystems; reactions are grouped by the subsystem or pathway that their identifiers have in BiGG, VMH, KEGG or MetaCyc, so a group may be only a fragment of its pathway.

reaction | equation | compartment | EC | gene rule | PMID
ATPS4rpp: ATP synthase (four protons for one ATP) (periplasm) | ADP [cytosol] + 4 H+ [periplasm] + Phosphate [cytosol] ⇌ ATP [cytosol] + H2O [cytosol] + 3 H+ [cytosol] | several | 3.6.3.14 | NP_bin_15_GM001641 | -
CA2abc: Calcium transport via ABC system | ATP [cytosol] + Calcium [extracellular space] + H2O [cytosol] → ADP [cytosol] + Calcium [cytosol] + H+ [cytosol] + Phosphate [cytosol] | several | 3.6.3.8 | NP_bin_15_GM001527 | -
CYTBD2pp: Cytochrome oxidase bd (menaquinol-8: 2 protons) (periplasm) | 2 H+ [cytosol] + Menaquinol 8 [cytosol] + 0.5 O2 [cytosol] → H2O [cytosol] + 2 H+ [periplasm] + Menaquinone 8 [cytosol] | several | - | - | -
NADPHQR2: NADPH Quinone Reductase (Ubiquinone-8) | H+ + NADPH + Ubiquinone-8 → NADP+ + Ubiquinol-8 | cytosol | - | NP_bin_15_GM000177 | -
PPK: Polyphosphate kinase | ATP + Phosphate → ADP + Diphosphate | cytosol | - | NP_bin_15_GM000495 or NP_bin_15_GM001752 | -
PPK2: Polyphosphate kinase | ATP + Diphosphate → ADP + Inorganic triphosphate | cytosol | - | NP_bin_15_GM000495 or NP_bin_15_GM001752 | -
TRDR: Thioredoxin reductase (NADPH) | H+ + NADPH + Oxidized thioredoxin → NADP+ + Reduced thioredoxin | cytosol | 1.6.4.5, 1.8.1.9 | NP_bin_15_GM000695 or NP_bin_15_GM001438 | -

Genes: NP_bin_15_GM001641, NP_bin_15_GM001527, NP_bin_15_GM000177, NP_bin_15_GM000495, NP_bin_15_GM001752, NP_bin_15_GM000695, NP_bin_15_GM001438